photorespiration in an organism or community that the file does not name
Subsystem of output_orthofinder_from_HS (PaulineGHG/aucomana), a genome-scale metabolic model of an organism or community that the file does not name. It holds 4 reactions and 5 genes.

- D-glycerate + ATP → H+ + 3-phospho-D-glycerate + ADP in the cytosol. glycerate kinase, encoded by (ECIAI1_0516) or (ECIAI1_3272).
- L-serine + a tetrahydrofolate ⇌ a 5,10-methylenetetrahydrofolate + glycine + H2O in the cytosol. serine hydroxymethyltransferase, encoded by ECIAI1_2604.
- glycine + a tetrahydrofolate + NAD+ ⇌ a 5,10-methylenetetrahydrofolate + ammonium + CO2 + NADH in the cytosol. glycine cleavage system H protein, encoded by ECIAI1_3023.
- H2O + 2-phosphoglycolate → glycolate + phosphate in the cytosol. phosphoglycolate phosphatase, encoded by ECIAI1_3523.